Glycine, serine and threonine metabolism in Corynebacterium callunae DSM 20147
Subsystem of Path2Models BMID000000142624, a genome-scale metabolic model of Corynebacterium callunae DSM 20147. It holds 19 reactions and 24 genes.
The model assigns no subsystems; reactions are grouped by the KEGG pathway of their KEGG reaction, so a group may be only a fragment of its pathway. Arrows are two-way because the pipeline did not curate directions.

- ATP + L-aspartate(1-) <-> 4-phosphonato-L-aspartic acid(2-) + ADP in the intracellular. ATP:L-aspartate 4-phosphotransferase (EC 2.7.2.4), encoded by H924_01105.
- H(+) + 4-phosphonato-L-aspartic acid(2-) + NADPH <-> L-aspartate 4-semialdehyde + NADP(+) + phosphate in the intracellular. L-Aspartate-4-semialdehyde:NADP+ oxidoreductase (phosphorylating) (EC 1.2.1.11), encoded by H924_01110.
- H(+) + NADH(2-) + L-aspartate 4-semialdehyde <-> L-homoserine zwitterion + NAD(+) in the intracellular. L-Homoserine:NAD+ oxidoreductase (EC 1.1.1.3), encoded by H924_05550.
- H(+) + O-phosphonato-L-homoserine(2-) + ADP <-> ATP + L-homoserine zwitterion in the intracellular. ATP:L-homoserine O-phosphotransferase (EC 2.7.1.39), encoded by H924_05555.
- H(+) + L-aspartate 4-semialdehyde + NADPH <-> L-homoserine zwitterion + NADP(+) in the intracellular. L-homoserine:NADP+ oxidoreductase (EC 1.1.1.3), encoded by H924_05550.
- H(+) + NADH(2-) + 3-phospho-hydroxypyruvate <-> 3-phospho-D-glycerate + NAD(+) in the intracellular. 3-Phospho-D-glycerate:NAD+ 2-oxidoreductase (EC 1.1.1.95), encoded by H924_05925.
- 3-phospho-D-glycerate <-> 2-phospho-D-glycerate in the intracellular. 2-Phospho-D-glycerate 2,3-phosphomutase (EC 5.4.2.1, 5.4.2.4), encoded by H924_01755 or H924_04965 or H924_09420 or H924_09885 or H924_12205.
- H(+) + 3-phospho-D-glycerate + ADP <-> D-glycerate + ATP in the intracellular. ATP:(R)-glycerate 3-phosphotransferase (EC 2.7.1.31), encoded by H924_08755.
- H(+) + NADH(2-) + lipoylprotein <-> dihydrolipoylprotein + NAD(+) in the intracellular. dihydrolipoylprotein:NAD+ oxidoreductase (EC 1.8.1.4), encoded by H924_01610 or H924_03190.
- NH4(+) + dihydrolipoylprotein + (6R)-5,10-methylenetetrahydrofolate <-> (6S)-5,6,7,8-tetrahydrofolate + S(8)-aminomethyldihydrolipoylprotein in the intracellular. S-aminomethyldihydrolipoylprotein:(6S)-tetrahydrofolate aminomethyltransferase (ammonia-forming) (EC 2.1.2.10), encoded by H924_04675.
- (6R)-5,10-methylenetetrahydrofolate + H2O + glycine <-> L-serine + (6S)-5,6,7,8-tetrahydrofolate in the intracellular. 5,10-Methylenetetrahydrofolate:glycine hydroxymethyltransferase (EC 2.1.2.1), encoded by H924_04675.
- H2O + O-phospho-L-serine <-> L-serine + phosphate in the intracellular. O-phospho-L-serine phosphohydrolase (EC 3.1.3.2, 3.1.3.26, 3.1.3.3, 3.1.3.8), encoded by H924_10600.
- NH4(+) + pyruvate <-> L-serine in the intracellular. L-serine ammonia-lyase (EC 4.2.1.13, 4.3.1.15, 4.3.1.17, 4.3.1.19), encoded by H924_07795 or H924_08950.
- H2O + D-glyceraldehyde 3-phosphate + L-tryptophan zwitterion <-> L-serine + (1S,2R)-1-C-(indol-3-yl)glycerol 3-phosphate(2-) in the intracellular. L-serine hydro-lyase [adding 1-C-(indol-3-yl)glycerol 3-phosphate; L-tryptophan and glyceraldehyde-3-phosphate-forming] (EC 4.2.1.20), encoded by H924_12740 or H924_12745.
- L-serine + glyoxylate <-> glycine + 3-hydroxypyruvate in the intracellular. L-Serine:glyoxylate aminotransferase (EC 2.6.1.45), encoded by H924_04675.
- 2-oxoglutarate + O-phospho-L-serine <-> 3-phospho-hydroxypyruvate + L-glutamate in the intracellular. 3-Phosphoserine:2-oxoglutarate aminotransferase (EC 2.6.1.52), encoded by H924_03990.
- NH4(+) + 2-oxobutanoate <-> L-threonine zwitterion in the intracellular. L-threonine ammonia-lyase (2-oxobutanoate-forming) (EC 4.3.1.19), encoded by H924_08950.
- O-phosphonato-L-homoserine(2-) + H2O <-> L-threonine zwitterion + phosphate in the intracellular. O-phospho-L-homoserine phosphate-lyase (adding water;L-threonine-forming) (EC 4.2.3.1, 4.2.99.2), encoded by H924_09360.
- homocysteine zwitterion + betaine <-> N,N-dimethylglycine zwitterion + L-methionine zwitterion in the intracellular. Trimethylaminoacetate:L-homosysteine S-methyltransferase (EC 2.1.1.5), encoded by H924_05370 or H924_06925 or H924_08960.

Genes: H924_01755, H924_04965, H924_09420, H924_09885, H924_12205, H924_08755, H924_05925, H924_01105, H924_03990, H924_10600, H924_04675, H924_08950, H924_09360, H924_01110, H924_07795, H924_05555, H924_05550, H924_01610, H924_03190, H924_12740, H924_12745, H924_05370, H924_06925, H924_08960